Fatty acid oxidation in an organism or community that the file does not name
Subsystem of panAcinetobacter_pittii (opencobra/cobratoolbox), a genome-scale metabolic model of an organism or community that the file does not name. It holds 10 reactions and 13 genes.

- Acetyl-CoA + Butanoyl-CoA ⇌ 3-Oxohexanoyl-CoA + CoA in the cytosol. acetyl-CoA C-acyltransferase (butanoyl-CoA) (r) (EC 2.3.1.16, 2.3.1.9), encoded by (g.3519.peg.688 or g.3519.peg.1730 or g.3519.peg.1570 or g.3519.peg.653 or g.3519.peg.2201) or (g.3519.peg.1730 or g.3519.peg.380 or g.3519.peg.688 or g.3519.peg.2201 or g.3519.peg.3528 or g.3519.peg.894 or g.3519.peg.1570).
- Acetyl-CoA + Hexanoyl-CoA (n-C6:0CoA) ⇌ 3-Oxooctanoyl-CoA + CoA in the cytosol. acetyl-CoA C-acyltransferase (hexanoyl-CoA) (r) (EC 2.3.1.9), encoded by g.3519.peg.688 or g.3519.peg.1730 or g.3519.peg.1570 or g.3519.peg.2201 or g.3519.peg.653.
- Acetyl-CoA + Octanoyl-CoA (n-C8:0CoA) ⇌ 3-Oxodecanoyl-CoA + CoA in the cytosol. acetyl-CoA C-acyltransferase (octanoyl-CoA) (r) (EC 2.3.1.16, 2.3.1.9), encoded by g.3519.peg.1570 or g.3519.peg.2201 or g.3519.peg.653 or g.3519.peg.688 or g.3519.peg.1730.
- Acetyl-CoA + Decanoyl-CoA (n-C10:0CoA) ⇌ 3-Oxododecanoyl-CoA + CoA in the cytosol. acetyl-CoA C-acyltransferase (decanoyl-CoA) (r) (EC 2.3.1.9), encoded by g.3519.peg.1730 or g.3519.peg.688 or g.3519.peg.2201 or g.3519.peg.653 or g.3519.peg.1570.
- Acetyl-CoA + Dodecanoyl-CoA (n-C12:0CoA) ⇌ 3-Oxotetradecanoyl-CoA + CoA in the cytosol. acetyl-CoA C-acyltransferase (dodecanoyl-CoA) (r) (EC 2.3.1.16, 2.3.1.9), encoded by g.3519.peg.1570 or g.3519.peg.2201 or g.3519.peg.653 or g.3519.peg.688 or g.3519.peg.1730.
- Acetyl-CoA + Tetradecanoyl-CoA (n-C14:0CoA) ⇌ 3-oxopalmitoyl-CoA(4-) + CoA in the cytosol. acetyl-CoA C-acyltransferase (tetradecanoyl-CoA) (r) (EC 2.3.1.155, 2.3.1.16, 2.3.1.9), encoded by g.3519.peg.1730 or g.3519.peg.688 or g.3519.peg.653 or g.3519.peg.2201 or g.3519.peg.1570.
- Acetyl-CoA + ATP + Bicarbonate → ADP + H+ + Malonyl-CoA + phosphate in the cytosol. Acetyl Coenzyme A Carboxylase (EC 6.4.1.2), encoded by 1217689.3.peg.1631.
- acyl carrier protein + Malonyl-CoA ⇌ CoA + Malonyl-[acyl-carrier protein] in the cytosol. Malonyl Coenzyme A-Acp Transacylase (EC 2.3.1.-, 2.3.1.0, 2.3.1.39), encoded by g.3519.peg.3178 or g.3519.peg.3175.
- H2O + Octanoyl-ACP (n-C8:0ACP) → acyl carrier protein + H+ + octanoate (n-C8:0) in the cytosol. fatty-acyl-ACP hydrolase (EC 3.1.2.21), encoded by g.3519.peg.2792.
- acyl carrier protein + Acetyl-CoA ⇌ Acetyl-ACP + CoA in the cytosol. Acetyl Coenzyme A Acp Transacylase (EC 2.3.1.-, 2.3.1.179, 2.3.1.180), encoded by unknown gene and g.3519.peg.2182.